Glutathione metabolism in Leuconostoc citreum LBAE C10
Subsystem of AGORA2 Leuconostoc citreum LBAE C10, a genome-scale metabolic model of Leuconostoc citreum LBAE C10, version 2.01. It holds 3 reactions and 4 genes.
Reactions are grouped by the subsystem they have in other AGORA2 strains.

- L-cysteinylglycine + Water → L-cysteine + Glycine in the cytoplasm. Alanyl Aminopeptidase (Cys-Gly) (EC 3.4.11.1, 3.4.11.2, 3.4.11.23, 3.4.13.-, 3.4.13.18), encoded by LEUCOC10_RS03815 or LEUCOC10_RS07950 or LEUCOC10_RS03435. Rhea 28786; KEGG R00899; MetaNetX MNXR95828.
- ATP + L-cysteine + L-glutamate → ADP + gamma-L-Glutamyl-L-cysteine + proton + hydrogenphosphate in the cytoplasm. Gamma-Glutamylcysteine Synthetase (EC 6.3.2.2), encoded by LEUCOC10_RS06275. Rhea 13288; KEGG R00894; MetaNetX MNXR100074.
- L-cysteinylglycine + L-glutamate → Reduced glutathione + Water in the cytoplasm. Gamma-glutamyltransferase (EC 2.3.2.2), no gene assigned. MetaNetX MNXR31648.